2'-deoxy-alpha-D-ribose 1-phosphate degradation in an organism or community that the file does not name
Subsystem of filtered-Reactions.tbl (DriesClose/Validation-PaRMMoSaHN), a genome-scale metabolic model of an organism or community that the file does not name. It holds 4 reactions and 6 genes.

- Ribose 1-phosphate <-> ribose-5-phosphate in the cytosol. D-Ribose 1,5-phosphomutase (EC 5.4.2.7, 2.7.5.6), encoded by OCPOBL_01115 or OCPOBL_11070 or OCPOBL_15870 or OCPOBL_27565.
- deoxyribose-1-phosphate <-> deoxyribose-5-phosphate in the cytosol. 2-Deoxy-D-ribose 1-phosphate 1,5-phosphomutase (EC 5.4.2.7, 2.7.5.6), encoded by OCPOBL_01115 or OCPOBL_11070 or OCPOBL_15870.
- deoxyribose-5-phosphate <-> Acetaldehyde + Glyceraldehyde3-phosphate in the cytosol. 2-deoxy-D-ribose-5-phosphate acetaldehyde-lyase (D-glyceraldehyde-3-phosphate-forming) (EC 4.1.2.4), encoded by OCPOBL_01120 or OCPOBL_28630.
- Ribose 1-phosphate <-> alpha-D-Ribose 5-phosphate in the cytosol. D-Ribose 1,5-phosphomutase (EC 5.4.2.7, 2.7.5.6), encoded by OCPOBL_01115 or OCPOBL_11070 or OCPOBL_15870 or OCPOBL_27565.